One subsystem of Path2Models BMID000000140905, a genome-scale metabolic model of Homo sapiens: 31 reactions and 73 genes.
The model assigns no subsystems; reactions are grouped by the KEGG pathway of their KEGG reaction, so a group may be only a fragment of its pathway. Arrows are two-way because the pipeline did not curate directions.

- H2O + N-acyl-sphinganine <=> sphinganine + fatty acid anion in the intracellular. N-acylsphingosine amidohydrolase (EC 3.5.1.23), encoded by ACER3 or ASAH1 or ASAH2.
- H2O + N-acyl-4-hydroxysphinganine <=> fatty acid anion + 4-hydroxysphinganine in the intracellular. Phytoceramide amidohydrolase (EC 3.5.1.23), encoded by ASAH1 or ASAH2 or MetaCyc_ENSG00000078124_MONOMER or MetaCyc_G66_33393_MONOMER.
- N-acylsphingosine + H2O <=> sphingosine(1+) + fatty acid anion in the intracellular. N-Acylsphingosine amidohydrolase (EC 3.5.1.23), encoded by ACER1 or ACER2 or ASAH1 or ASAH2 or MetaCyc_G66_33393_MONOMER or MetaCyc_HS16784_MONOMER or MetaCyc_HS15598_MONOMER or MetaCyc_HS01068_MONOMER or MetaCyc_HS02614_MONOMER.
- H2O + sphingosine 1-phosphate <=> sphingosine(1+) + phosphate in the intracellular. 3-sn-phosphatidate phosphohydrolase (EC 3.1.3.-, 3.1.3.4), encoded by SGPP2 or SGPP1 or PLPP1 or PLPP2 or PLPP3.
- H(+) + N-acylsphingosine + CoA <=> sphingosine(1+) + acyl-CoA in the intracellular. acyl-CoA:sphingosine N-acyltransferase (EC 2.3.1.24), encoded by CERS1 or CERS3 or CERS6 or CERS2 or CERS4 or CERS5.
- H(+) + CoA + N-acyl-sphinganine <=> sphinganine + acyl-CoA in the intracellular. acyl-CoA:sphingosine N-acyltransferase (EC 2.3.1.24), encoded by CERS1 or CERS3 or CERS6 or CERS2 or CERS4 or CERS5.
- CoA + N-acyl-4-hydroxysphinganine <=> acyl-CoA + 4-hydroxysphinganine in the intracellular. acyl-CoA: phytosphingosine N-acyltransferase (EC 2.3.1.24), encoded by ASAH1 or ASAH2.
- H2O + (2S,3R)-2-azaniumyl-3-hydroxyoctadecyl phosphate <=> sphinganine + phosphate in the intracellular. 3-sn-phosphatidate phosphohydrolase (EC 3.1.3.-, 3.1.3.4), encoded by SGPP2 or SGPP1 or PLPP1 or PLPP2 or PLPP3.
- H(+) + 3-dehydro-D-sphinganine + NADPH <=> sphinganine + NADP(+) in the intracellular. Sphinganine:NADP+ 3-oxidoreductase (EC 1.1.1.102), encoded by KDSR or MetaCyc_HS04306_MONOMER.
- H(+) + (2S,3R)-2-azaniumyl-3-hydroxyoctadecyl phosphate + ADP <=> ATP + sphinganine in the intracellular. ATP:sphinganine 1-phosphotransferase (EC 2.7.1.91), encoded by SPHK2 or SPHK1 or MetaCyc_HS11008_MONOMER or MetaCyc_HS00776_MONOMER.
- H(+) + sphingosine 1-phosphate + ADP <=> sphingosine(1+) + ATP in the intracellular. ATP:sphingosine 1-phosphotransferase (EC 2.7.1.91), encoded by SPHK2 or SPHK1.
- H2O + ceramide phosphate <=> N-acylsphingosine + phosphate in the intracellular. 3-sn-phosphatidate phosphohydrolase (EC 3.1.3.-, 3.1.3.4), encoded by SGPP2 or SGPP1 or PLPP1 or PLPP2 or PLPP3.
- AH2 + dioxygen + N-acyl-sphinganine <=> N-acylsphingosine + 2 H2O + an oxidized electron acceptor in the intracellular. R06519 (EC 1.14.-.-), encoded by DEGS2 or DEGS1.
- H2O + N-acyl-sphingosylphosphocholine <=> H(+) + N-acylsphingosine + choline phosphate in the intracellular. Sphingomyelin cholinephosphohydrolase (EC 3.1.4.12, 3.1.4.3), encoded by ENPP7 or SMPD3 or SMPD4 or SMPD1 or SMPD2 or SGMS2 or SGMS1 or MetaCyc_G66_32199_MONOMER or MetaCyc_HS13634_MONOMER or MetaCyc_HS02449_MONOMER or MetaCyc_HS00039_MONOMER or MetaCyc_HS09373_MONOMER or MetaCyc_HS06031_MONOMER.
- H(+) + ADP + ceramide phosphate <=> N-acylsphingosine + ATP in the intracellular. ATP:ceramide 1-phosphotransferase (EC 2.7.1.138), encoded by CERK or MetaCyc_HS02080_MONOMER.
- H(+) + UDP + D-galactosyl-N-acylsphingosine <=> N-acylsphingosine + UDP-alpha-D-galactose in the intracellular. UDP-galactose:N-acylsphingosine D-galactosyltransferase (EC 2.4.1.47), encoded by UGT8 or GALC.
- H2O + beta-D-glucosyl-(1<->1)-ceramide <=> N-acylsphingosine + D-glucopyranose in the intracellular. D-Glucosyl-N-acylsphingosine glucohydrolase (EC 3.2.1.45, 3.2.1.62), encoded by GBA1 or UGCG.
- H(+) + UDP + beta-D-glucosyl-(1<->1)-ceramide <=> N-acylsphingosine + UDP-D-glucose(2-) in the intracellular. UDP-glucose:N-acylsphingosine D-glucosyltransferase (EC 2.4.1.80), encoded by UGCG or GBA1.
- H2O + D-galactosyl-N-acylsphingosine <=> N-acylsphingosine + D-galactopyranose in the intracellular. D-galactosyl-N-acylsphingosine galactohydrolase (EC 3.2.1.46, 3.2.1.62), encoded by GALC or UGT8.
- N-acylsphingosine + a 1,2-diacyl-sn-glycero-3-phosphocholine <=> N-acyl-sphingosylphosphocholine + 1,2-diacyl-sn-glycerol in the intracellular. ceramide:phosphatidylcholine cholinephosphotransferase (EC 2.7.8.27, 2.7.8.3), encoded by SGMS2 or SGMS1 or ENPP7 or SMPD3 or SMPD4 or SMPD1 or SMPD2 or MetaCyc_ENSG00000156671_MONOMER or MetaCyc_HS11945_MONOMER or MetaCyc_HS15139_MONOMER.
- H(+) + CMP + N-acyl-sphingosylphosphocholine <=> N-acylsphingosine + CDP-choline(1-) in the intracellular. CDP-choline:N-acylsphingosine cholinephosphotransferase (EC 2.7.8.3), encoded by SGMS2 or SGMS1 or ENPP7 or SMPD3 or SMPD4 or SMPD1 or SMPD2.
- H2O + lactosyl-N-acylsphingosine <=> D-galactosyl-N-acylsphingosine + D-galactopyranose in the intracellular. Digalactosylceramide galactohydrolase (EC 3.2.1.22), encoded by GLA.
- galactosylceramide sulfate + adenosine 3',5'-bisphosphate <=> 3'-phosphoadenosine-5'-phosphosulfate + D-galactosyl-N-acylsphingosine in the intracellular. 3'-Phosphoadenylylsulfate:galactosylceramide 3'-sulfotransferase (EC 2.8.2.11), encoded by GAL3ST1 or MetaCyc_HS05164_MONOMER or MetaCyc_HS17076_MONOMER.
- H2O + GM4 <=> H(+) + N-acetylneuraminate + D-galactosyl-N-acylsphingosine in the intracellular. Acylneuraminyl hydrolase (EC 3.2.1.18), encoded by NEU3 or NEU4 or NEU1 or NEU2.
- 2 H(+) + D-galactosyl-N-acylsphingosine + sulfate <=> galactosylceramide sulfate + H2O in the intracellular. Sulfatide sulfohydrolase (EC 3.1.6.1, 3.1.6.8), encoded by ARSA or MetaCyc_HS02032_MONOMER.
- lactosyl-N-acylsphingosine + 3'-phosphoadenosine-5'-phosphosulfate <=> adenosine 3',5'-bisphosphate + Digalactosylceramidesulfate in the intracellular. 3'-Phosphoadenylylsulfate:digalactosylceramide 3'-sulfotransferase (EC 2.8.2.11), encoded by GAL3ST1.
- H2O + lactosyl-N-acylsphingosine <=> beta-D-glucosyl-(1<->1)-ceramide + D-galactopyranose in the intracellular. R06099 (EC 3.2.1.23), encoded by GLB1 or B4GALT6.
- H(+) + UDP + lactosyl-N-acylsphingosine <=> beta-D-glucosyl-(1<->1)-ceramide + UDP-alpha-D-galactose in the intracellular. UDP-galactose:beta-D-glucosyl-(1<->1)-ceramide beta-1,4-galactosyltransferase (EC 2.4.1.274, 2.4.1.275), encoded by B4GALT6 or GLB1 or MetaCyc_ENSG00000118276_MONOMER.
- H(+) + L-serine + palmitoyl-CoA <=> CoA + CO(2) + 3-dehydro-D-sphinganine in the intracellular. Palmitoyl-CoA:L-serine C-palmitoyltransferase (decarboxylating) (EC 2.3.1.50), encoded by SPTLC1 or SPTLC3 or SPTLC2 or MetaCyc_HS16070_MONOMER or MetaCyc_HS02117_MONOMER or MetaCyc_HS01673_MONOMER.
- (2S,3R)-2-azaniumyl-3-hydroxyoctadecyl phosphate <=> phosphoethanolamine + hexadecanal in the intracellular. Sphinganine-1-phosphate pamlmitaldehyde-lyase (EC 4.1.2.27), encoded by SGPL1 or MetaCyc_HS09357_MONOMER.
- trans-hexadec-2-enal + phosphoethanolamine <=> sphingosine 1-phosphate in the intracellular. sphingosine-1-phosphate palmitaldehyde-lyase (phosphoethanolamine-forming) (EC 4.1.2.-, 4.1.2.27), encoded by SGPL1.

Genes: ACER3, ASAH1, ASAH2, SGPP2, SGPP1, PLPP1, PLPP2, PLPP3, MetaCyc_ENSG00000078124_MONOMER, MetaCyc_G66_33393_MONOMER, CERS1, CERS3, CERS6, CERS2, CERS4, CERS5, DEGS2, DEGS1, ENPP7, SMPD3, SMPD4, SMPD1, SMPD2, SGMS2, SGMS1, MetaCyc_G66_32199_MONOMER, MetaCyc_HS13634_MONOMER, MetaCyc_HS02449_MONOMER, MetaCyc_HS00039_MONOMER, MetaCyc_HS09373_MONOMER, MetaCyc_HS06031_MONOMER, CERK, MetaCyc_HS02080_MONOMER, SPTLC1, SPTLC3, SPTLC2, MetaCyc_HS16070_MONOMER, MetaCyc_HS02117_MONOMER, MetaCyc_HS01673_MONOMER, KDSR, MetaCyc_HS04306_MONOMER, GAL3ST1, GLA, MetaCyc_HS05164_MONOMER, MetaCyc_HS17076_MONOMER, NEU3, NEU4, NEU1, NEU2, UGT8, GALC, GLB1, B4GALT6, GBA1, UGCG, ACER1, ACER2, MetaCyc_HS16784_MONOMER, MetaCyc_HS15598_MONOMER, MetaCyc_HS01068_MONOMER, MetaCyc_HS02614_MONOMER, SPHK2, SPHK1, MetaCyc_HS11008_MONOMER, MetaCyc_HS00776_MONOMER, SGPL1, MetaCyc_HS09357_MONOMER, ARSA, MetaCyc_HS02032_MONOMER, MetaCyc_ENSG00000118276_MONOMER, MetaCyc_ENSG00000156671_MONOMER, MetaCyc_HS11945_MONOMER, MetaCyc_HS15139_MONOMER

Subsystem: Sphingolipid metabolism